Path2Models BMID000000141026: Amino sugar and nucleotide sugar metabolism
Organism: Methylococcus capsulatus (strain ATCC 33009 / NCIMB 11132 / Bath)
24 reactions and 20 genes.
The model assigns no subsystems; reactions are grouped by the KEGG pathway of their KEGG reaction, so a group may be only a fragment of its pathway. Arrows are two-way because the pipeline did not curate directions.

reaction | equation | compartment | EC | gene rule | PMID
GDP-L-fucose:NADP+ 4-oxidoreductase (3,5-epimerizing) | H(+) + GDP-4-dehydro-6-deoxy-alpha-D-mannose(2-) + NADPH ⇌ GDP-beta-L-fucose(2-) + NADP(+) | intracellular | 1.1.1.271 | fcl [MCA1147] | -
UDP-N-acetylmuramate:NADP+ oxidoreductase | H(+) + UDP-N-acetyl-3-O-(1-carboxylatovinyl)-alpha-D-glucosamine + NADPH ⇌ NADP(+) + UDP-N-acetyl-alpha-D-muramate | intracellular | 1.1.1.158 | murB [MCA2427] | -
UDP-N-acetylmuramate:NADP+ oxidoreductase | H(+) + NADH(2-) + UDP-N-acetyl-3-O-(1-carboxylatovinyl)-alpha-D-glucosamine ⇌ UDP-N-acetyl-alpha-D-muramate + NAD(+) | intracellular | 1.1.1.158 | murB [MCA2427] | -
UDP-glucose:NAD+ 6-oxidoreductase | H2O + UDP-D-glucose(2-) + 2 NAD(+) ⇌ 3 H(+) + 2 NADH(2-) + UDP-alpha-D-glucuronate(3-) | intracellular | 1.1.1.22 | MCA_RS12200 [MCA2487] | -
UDP-glucuronate 4-epimerase | UDP-alpha-D-galacturonate ⇌ UDP-alpha-D-glucuronate(3-) | intracellular | 5.1.3.6 | MCA_RS12015 [MCA2449] | -
GDP-mannose 4,6-hydro-lyase (GDP-4-dehydro-6-deoxy-D-mannose-forming) | H2O + GDP-4-dehydro-6-deoxy-alpha-D-mannose(2-) ⇌ GDP-alpha-D-mannose | intracellular | 4.2.1.47 | gmd [MCA1146] | -
GTP:alpha-D-mannose-1-phosphate guanylyltransferase | H(+) + GTP + alpha-D-mannose 1-phosphate(2-) ⇌ diphosphate(3-) + GDP-alpha-D-mannose | intracellular | 2.7.7.13 | MCA_RS09945 [MCA2033] | -
GDP:D-mannose-1-phosphate guanylyltransferase | H(+) + GDP-alpha-D-mannose + phosphate ⇌ H(+) + GDP(2-) + alpha-D-mannose 1-phosphate(2-) | intracellular | 2.7.7.22 | MCA_RS09945 [MCA2033] | -
D-mannose 6-phosphate 1,6-phosphomutase | alpha-D-mannose 1-phosphate(2-) ⇌ D-mannopyranose 6-phosphate(2-) | intracellular | 5.4.2.8 | MCA2782 | -
D-mannose-6-phosphate aldose-ketose-isomerase | beta-D-fructofuranose 6-phosphate(2-) ⇌ D-mannopyranose 6-phosphate(2-) | intracellular | 5.3.1.8 | MCA_RS09945 [MCA2033] | -
UTP:alpha-D-glucose-1-phosphate uridylyltransferase | H(+) + diphosphate(3-) + UDP-D-glucose(2-) ⇌ H(+) + UTP (3-) + alpha-D-glucose 1-phosphate(2-) | intracellular | 2.7.7.9 | galU [MCA2203] | -
alpha-D-Glucose 1-phosphate 1,6-phosphomutase | alpha-D-glucose 6-phosphate(2-) ⇌ alpha-D-glucose 1-phosphate(2-) | intracellular | 5.4.2.10, 5.4.2.2, 5.4.2.5, 5.4.2.6, 5.4.2.8 | MCA_RS03015 [MCA0607] or MCA2782 | -
ATP:alpha-D-glucose-1-phosphate adenylyltransferase | H(+) + ATP + alpha-D-glucose 1-phosphate(2-) ⇌ diphosphate(3-) + ADP-D-glucose | intracellular | 2.7.7.27 | glgC [MCA1474] | -
UTP:N-acetyl-alpha-D-glucosamine-1-phosphate uridylyltransferase | H(+) + diphosphate(3-) + UDP-N-acetyl-alpha-D-glucosamine(2-) ⇌ H(+) + UTP (3-) + N-acetyl-alpha-D-glucosamine 1-phosphate(2-) | intracellular | 2.7.7.23 | glmU [MCA0014] | -
Acetyl-CoA:D-glucosamine-1-phosphate N-acetyltransferase | H(+) + CoA + N-acetyl-alpha-D-glucosamine 1-phosphate(2-) ⇌ acetyl-CoA(4-) + alpha-D-glucosamine 1-phosphate(1-) | intracellular | 2.3.1.157 | glmU [MCA0014] | -
D-Glucosamine 1-phosphate 1,6-phosphomutase | alpha-D-glucosamine 1-phosphate(1-) ⇌ 2-ammonio-2-deoxy-D-glucopyranose 6-phosphate(1-) | intracellular | 5.4.2.10, 5.4.2.2 | glmM [MCA1847] | -
L-glutamine:D-fructose-6-phosphate isomerase (deaminating) | L-glutamine zwitterion + beta-D-fructofuranose 6-phosphate(2-) ⇌ 2-ammonio-2-deoxy-D-glucopyranose 6-phosphate(1-) + L-glutamate | intracellular | 2.6.1.16 | glmS [MCA0015] or MCA_RS07990 [MCA1627] | -
D-glucosamine-6-phosphate aminohydrolase (ketol isomerizing) | H2O + 2-ammonio-2-deoxy-D-glucopyranose 6-phosphate(1-) ⇌ NH4(+) + beta-D-fructofuranose 6-phosphate(2-) | intracellular | 3.5.99.6 | MCA_RS07990 [MCA1627] or glmS [MCA0015] | -
alpha-D-Glucose 6-phosphate ketol-isomerase | beta-D-fructofuranose 6-phosphate(2-) ⇌ alpha-D-glucose 6-phosphate(2-) | intracellular | 5.3.1.9 | pgi [MCA1247] | -
ATP:alpha-D-glucose 6-phosphotransferase | H(+) + alpha-D-glucose 6-phosphate(2-) + ADP ⇌ ATP + alpha-D-glucose | intracellular | 2.7.1.1, 2.7.1.2 | glk [MCA0561] | -
Polyphosphate:D-glucose 6-phosphotransferase | an oligophosphate + alpha-D-glucose ⇌ an oligophosphate + alpha-D-glucose 6-phosphate(2-) | intracellular | 2.7.1.63 | glk [MCA0561] | -
UDP-glucose 4-epimerase | UDP-D-glucose(2-) ⇌ UDP-alpha-D-galactose | intracellular | 5.1.3.2 | MCA_RS03040 [MCA0612] or galE [MCA2451] | -
Phosphoenolpyruvate:UDP-N-acetyl-D-glucosamine 1-carboxyvinyl-transferase | UDP-N-acetyl-alpha-D-glucosamine(2-) + phosphoenolpyruvate ⇌ UDP-N-acetyl-3-O-(1-carboxylatovinyl)-alpha-D-glucosamine + phosphate | intracellular | 2.5.1.7 | murA [MCA1965] | -
chitobiose N-acetylglucosaminohydrolase | N,N'-diacetylchitobiose + H2O ⇌ 2 N-acetyl-D-glucosamine | intracellular | 3.2.1.52 | nagZ [MCA1984] | -